Cardiolipin Biosynthesis CL(22:6(4Z,7Z,10Z,13Z,16Z,19Z)/20:5(5Z,8Z,11Z,14Z,17Z)/20:5(5Z,8Z,11Z,14Z,17Z)/20:2(11Z,14Z)) (SMP0252794)

Organism: Homo sapiens
Category: Metabolite Pathway / Metabolic

Summary
Cardiolipin (CL) is an important component of the inner mitochondrial membrane where it constitutes about 20% of the total lipid composition. It is essential for the optimal function of numerous enzymes that are involved in mitochondrial energy metabolism (Wikipedia). Cardiolipin biosynthesis occurs mainly in the mitochondria, but there also exists an alternative synthesis route for CDP-diacylglycerol that takes place in the endoplasmic reticulum. This second route may supplement this pathway. All membrane-localized enzymes are coloured dark green in the image. First, dihydroxyacetone phosphate (or glycerone phosphate) from glycolysis is used by the cytosolic enzyme glycerol-3-phosphate dehydrogenase [NAD(+)] to synthesize sn-glycerol 3-phosphate. Second, the mitochondrial outer membrane enzyme glycerol-3-phosphate acyltransferase esterifies an acyl-group to the sn-1 position of sn-glycerol 3-phosphate to form 1-acyl-sn-glycerol 3-phosphate (lysophosphatidic acid or LPA). Third, the enzyme 1-acyl-sn-glycerol-3-phosphate acyltransferase converts LPA into phosphatidic acid (PA or 1,2-diacyl-sn-glycerol 3-phosphate) by esterifying an acyl-group to the sn-2 position of the glycerol backbone. PA is then transferred to the inner mitochondrial membrane to continue cardiolipin synthesis. Fourth, magnesium-dependent phosphatidate cytidylyltransferase catalyzes the conversion of PA into CDP-diacylglycerol. Fifth, CDP-diacylglycerol--glycerol-3-phosphate 3-phosphatidyltransferase synthesizes phosphatidylglycerophosphate (PGP). Sixth, phosphatidylglycerophosphatase and protein-tyrosine phosphatase dephosphorylates PGP to form phosphatidylglycerol (PG). Last, cardiolipin synthase catalyzes the synthesis of cardiolipin by transferring a phosphatidyl group from a second CDP-diacylglycerol to PG. It requires a divalent metal cation cofactor.

Reactions among these elements
1. Dihydroxyacetone phosphate + NADH => Glycerol 3-phosphate + NAD; catalyst: Glycerol-3-phosphate dehydrogenase [NAD(+)], cytoplasmic (GPD1)
2. Docosahexaenoyl-CoA + Glycerol 3-phosphate => Coenzyme A + LysoPA(22:6(4Z,7Z,10Z,13Z,16Z,19Z)/0:0); catalyst: Glycerol-3-phosphate acyltransferase (GPAM)

Proteins
Glycerol-3-phosphate dehydrogenase [NAD(+)], cytoplasmic (GPD1, P21695); 1-Acyl-sn-glycerol-3-phosphate acyltransferase epsilon (AGPAT5, Q9NUQ2); Phosphatidate cytidylyltransferase 2 (CDS2, O95674); CDP-diacylglycerol--glycerol-3-phosphate 3-phosphatidyltransferase, mitochondrial (PGS1, Q32NB8); Phosphatidylglycerophosphatase and protein-tyrosine phosphatase 1 (PTPMT1, Q8WUK0); Cardiolipin synthase (CRLS1, Q9UJA2); Glycerol-3-phosphate acyltransferase

Genes in the diagram
GPAM

Metabolites
Coenzyme A; Cytidine monophosphate; Cytidine triphosphate; Dihydroxyacetone phosphate; Docosahexaenoyl-CoA; Eicosapentaenoyl-CoA; Glycerol 3-phosphate; Hydrogen Ion; LysoPA(22:6(4Z,7Z,10Z,13Z,16Z,19Z)/0:0); NAD; NADH; PA(22:6(4Z,7Z,10Z,13Z,16Z,19Z)/20:5(5Z,8Z,11Z,14Z,17Z)); PG(16:0/16:0); Phosphate; Pyrophosphate; Water

References
PMID 16678169, PMID 21173190, PMID 22409430, PMID 16460752, PMID 24549054, PMID 7772607, PMID 14702039, PMID 17974005